Metabolic pathways - Agrilus planipennis (emerald ash borer) (part 9 of 9)
KEGG pathway apln01100
Organism: Agrilus planipennis (emerald ash borer) (Eukaryotes > Animals > Insects > Coleoptera)
Projected from a reference pathway through KEGG orthologs, so not all of it need apply to this organism.

Further reactions
  Protein N6-methyl-L-lysine <=> Protein N6,N6-dimethyl-L-lysine. S-Adenosyl-L-methionine + Protein N6-methyl-L-lysine <=> S-Adenosyl-L-homocysteine + Protein N6,N6-dimethyl-L-lysine (R04866, EC 2.1.1.354, 2.1.1.355, 2.1.1.356, 2.1.1.357, 2.1.1.359, 2.1.1.360, 2.1.1.362, 2.1.1.60). Catalysed by [histone H3]-lysine4 N-trimethyltransferase ASH1L: ash1; [histone H3]-lysine4 N-trimethyltransferase MLL3: 108739104; [histone H3]-lysine4 N-trimethyltransferase MLL5: 108740337; [histone H3]-lysine9 N-trimethyltransferase SUV39H: 108739031, 112904067; [histone H3]-lysine4 N-trimethyltransferase SETD1: Set1; [histone H3]-lysine36 N-trimethyltransferase: Set2; [histone H3]-lysine36 N-dimethyltransferase NSD2: NSD; [histone H3]-lysine4/36 N-trimethyltransferase SMYD: Smyd3; [histone H3]-lysine79 N-trimethyltransferase: gpp; [histone H4]-N-methyl-L-lysine20 N-methyltransferase: Hmt4-20 (108741460); [histone H3]-lysine27 N-trimethyltransferase EZH2: E(z); [histone H3]-lysine36 N-dimethyltransferase SETMAR: 108741217; calmodulin-lysine N-methyltransferase: 108734837; [histone H3]-lysine4 N-trimethyltransferase PRDM7/9: 108742533.
  Protein N6,N6-dimethyl-L-lysine <=> Protein N6,N6,N6-trimethyl-L-lysine. S-Adenosyl-L-methionine + Protein N6,N6-dimethyl-L-lysine <=> S-Adenosyl-L-homocysteine + Protein N6,N6,N6-trimethyl-L-lysine (R04867, EC 2.1.1.354, 2.1.1.355, 2.1.1.356, 2.1.1.359, 2.1.1.360, 2.1.1.366, 2.1.1.60). Catalysed by [histone H3]-lysine4 N-trimethyltransferase ASH1L: ash1; [histone H3]-lysine4 N-trimethyltransferase MLL3: 108739104; [histone H3]-lysine4 N-trimethyltransferase MLL5: 108740337; [histone H3]-lysine9 N-trimethyltransferase SUV39H: 108739031, 112904067; [histone H3]-N6,N6-dimethyl-lysine9 N-methyltransferase: 108744087; [histone H3]-lysine4 N-trimethyltransferase SETD1: Set1; [histone H3]-lysine36 N-trimethyltransferase: Set2; [histone H3]-lysine36 N-dimethyltransferase NSD2: NSD; [histone H3]-lysine4/36 N-trimethyltransferase SMYD: Smyd3; [histone H3]-lysine79 N-trimethyltransferase: gpp; [histone H3]-lysine27 N-trimethyltransferase EZH2: E(z); calmodulin-lysine N-methyltransferase: 108734837; [histone H3]-lysine4 N-trimethyltransferase PRDM7/9: 108742533.
  Glutaminyl-tRNA <=> L-Glutamyl-tRNA(Gln). Glutaminyl-tRNA + L-Glutamate + Orthophosphate + ADP <=> L-Glutamyl-tRNA(Gln) + L-Glutamine + ATP + H2O (R03905, EC 6.3.5.7). Catalysed by aspartyl-tRNA(Asn)/glutamyl-tRNA(Gln) amidotransferase subunit A: GatA (108740100); aspartyl-tRNA(Asn)/glutamyl-tRNA(Gln) amidotransferase subunit B: GatB (108737083); aspartyl-tRNA(Asn)/glutamyl-tRNA(Gln) amidotransferase subunit C: 108735947, 108735948.
  3-Hydroxyisovaleryl-CoA <=> 3-Methylcrotonyl-CoA. 3-Hydroxyisovaleryl-CoA <=> 3-Methylcrotonyl-CoA + H2O (R04137, EC 4.2.1.17). Catalysed by enoyl-CoA hydratase: Echs1; enoyl-CoA hydratase / long-chain 3-hydroxyacyl-CoA dehydrogenase: Mtpalpha.
  2-Acyl-1-alkyl-sn-glycero-3-phosphate <=> 1-Alkyl-2-acylglycerol. 2-Acyl-1-alkyl-sn-glycero-3-phosphate + H2O <=> 1-Alkyl-2-acylglycerol + Orthophosphate (R04162, EC 3.1.3.4). Catalysed by phospholipid phosphatase: 108735330, 108735335, 108741401.
  Globoside <=> alpha-D-Galactosyl-(1->4)-beta-D-galactosyl-(1->4)-beta-D-glucosyl-(1<->1)-ceramide. alpha-D-Galactosyl-(1->4)-beta-D-galactosyl-(1->4)-beta-D-glucosyl-(1<->1)-ceramide + N-Acetyl-D-galactosamine <=> Globoside + H2O (R04184, EC 3.2.1.52). Catalysed by hexosaminidase: Hexo1, 108742753, Hexo2.
  (2S,3S)-3-Hydroxy-2-methylbutanoyl-CoA <=> 2-Methylacetoacetyl-CoA. (2S,3S)-3-Hydroxy-2-methylbutanoyl-CoA + NAD+ <=> 2-Methylacetoacetyl-CoA + NADH + H+ (R04203, EC 1.1.1.178, 1.1.1.35). Catalysed by 3-hydroxyacyl-CoA dehydrogenase: 108735525, 108735530; 3-hydroxyacyl-CoA dehydrogenase / 3-hydroxy-2-methylbutyryl-CoA dehydrogenase: scu (108742099).
  (2S,3S)-3-Hydroxy-2-methylbutanoyl-CoA <=> 2-Methylbut-2-enoyl-CoA. (2S,3S)-3-Hydroxy-2-methylbutanoyl-CoA <=> 2-Methylbut-2-enoyl-CoA + H2O (R04204, EC 4.2.1.17). Catalysed by enoyl-CoA hydratase: Echs1; enoyl-CoA hydratase / long-chain 3-hydroxyacyl-CoA dehydrogenase: Mtpalpha.
  2-Methylbut-2-enoyl-CoA <=> (S)-2-Methylbutanoyl-CoA. (S)-2-Methylbutanoyl-CoA + Acceptor <=> 2-Methylbut-2-enoyl-CoA + Reduced acceptor (R03172, EC 1.3.8.1, 1.3.8.5, 1.3.8.7). Catalysed by butyryl-CoA dehydrogenase: 108734917, 108736837, 112906402; acyl-CoA dehydrogenase: Mcad; short-chain 2-methylacyl-CoA dehydrogenase: 108739121.
  2-Aminoethylphosphonate <=> CMP-2-aminoethylphosphonate. CTP + 2-Aminoethylphosphonate <=> Diphosphate + CMP-2-aminoethylphosphonate (R04247, EC 2.7.7.14). Catalysed by ethanolamine-phosphate cytidylyltransferase: 108737111.
  CMP-2-aminoethylphosphonate <=> Diacylglyceryl-2-aminoethylphosphonate. CMP-2-aminoethylphosphonate + 1,2-Diacyl-sn-glycerol <=> CMP + Diacylglyceryl-2-aminoethylphosphonate (R04920, EC 2.7.8.1). Catalysed by ethanolaminephosphotransferase: bbc, 108738194.
  O-1-Alk-1-enyl-2-acyl-sn-glycero-3-phosphoethanolamine <=> 1-Alkyl-2-acylglycerophosphoethanolamine. 1-Alkyl-2-acylglycerophosphoethanolamine + 2 Ferrocytochrome b5 + Oxygen + 2 H+ <=> O-1-Alk-1-enyl-2-acyl-sn-glycero-3-phosphoethanolamine + 2 Ferricytochrome b5 + 2 H2O (R04571, EC 1.14.19.77). Catalysed by plasmanylethanolamine desaturase: Kua (108739801).
  O-1-Alk-1-enyl-2-acyl-sn-glycero-3-phosphoethanolamine <=> 1-Alkenyl-2-acylglycerol. O-1-Alk-1-enyl-2-acyl-sn-glycero-3-phosphoethanolamine + CMP <=> 1-Alkenyl-2-acylglycerol + CDP-ethanolamine (R07384, EC 2.7.8.1). Catalysed by ethanolaminephosphotransferase: bbc, 108738194.
  O-1-Alk-1-enyl-2-acyl-sn-glycero-3-phosphoethanolamine <=> 2-Acyl-1-(1-alkenyl)-sn-glycero-3-phosphate. O-1-Alk-1-enyl-2-acyl-sn-glycero-3-phosphoethanolamine + H2O <=> 2-Acyl-1-(1-alkenyl)-sn-glycero-3-phosphate + Ethanolamine (R07385, EC 3.1.4.4). Catalysed by phospholipase D1/2: 108741102; phospholipase D3/4: 108736173.
  Phosphatidylinositol-3,4,5-trisphosphate <=> 1-Phosphatidyl-D-myo-inositol 4,5-bisphosphate. Phosphatidylinositol-3,4,5-trisphosphate + H2O <=> 1-Phosphatidyl-D-myo-inositol 4,5-bisphosphate + Orthophosphate (R04513, EC 3.1.3.67). Catalysed by phosphatidylinositol-3,4,5-trisphosphate 3-phosphatase and dual-specificity protein phosphatase PTEN: Pten.
  Phosphatidylinositol-3,4,5-trisphosphate <=> 1-Phosphatidyl-D-myo-inositol 4,5-bisphosphate. ATP + 1-Phosphatidyl-D-myo-inositol 4,5-bisphosphate <=> ADP + Phosphatidylinositol-3,4,5-trisphosphate (R04545, EC 2.7.1.153). Catalysed by phosphatidylinositol-4,5-bisphosphate 3-kinase catalytic subunit alpha/beta/delta: Pi3K92E (108732483).
  N-Acetyl-D-galactosaminyl-(N-acetylneuraminyl)-D-galactosyl-D-glucosylceramide <=> GM3. N-Acetyl-D-galactosaminyl-(N-acetylneuraminyl)-D-galactosyl-D-glucosylceramide + H2O <=> GM3 + N-Acetyl-D-galactosamine (R04586, EC 3.2.1.52). Catalysed by hexosaminidase: Hexo1, 108742753, Hexo2.
  5-Hydroxyindoleacetaldehyde <=> 5-Hydroxyindoleacetate. 5-Hydroxyindoleacetaldehyde + NAD+ + H2O <=> 5-Hydroxyindoleacetate + H+ + NADH (R04903, EC 1.2.1.3). Catalysed by aldehyde dehydrogenase (NAD+): 108739018, 108739019, 108741212, 108741794; aldehyde dehydrogenase family 7 member A1: Aldh7A1.
  5-Hydroxykynurenamine <=> 5-Hydroxykynurenine. 5-Hydroxykynurenamine + CO2 <=> 5-Hydroxykynurenine (R04909, EC 4.1.1.28). Catalysed by aromatic-L-amino-acid/L-tryptophan decarboxylase: 108739725, 112905435.
  Se-Methyl-L-selenocysteine <=> Methaneselenol. Se-Methyl-L-selenocysteine + H2O <=> Pyruvate + Ammonia + Methaneselenol (R09366, EC 4.4.1.1, 4.4.1.13). Catalysed by kynurenine---oxoglutarate transaminase / cysteine-S-conjugate beta-lyase / glutamine---phenylpyruvate transaminase: 108739222, 112904493; cystathionine gamma-lyase: 108734932, 108734934, 108738603, 108741735, 108742392, 112906288.
  L-Selenocystathionine <=> Selenohomocysteine. L-Selenocystathionine + H2O <=> Selenohomocysteine + Ammonia + Pyruvate (R04941, EC 4.4.1.13). Catalysed by kynurenine---oxoglutarate transaminase / cysteine-S-conjugate beta-lyase / glutamine---phenylpyruvate transaminase: 108739222, 112904493.
  L-Selenomethionine <=> Methaneselenol. L-Selenomethionine + H2O <=> Methaneselenol + Ammonia + 2-Oxobutanoate (R04770, EC 4.4.1.1). Catalysed by cystathionine gamma-lyase: 108734932, 108734934, 108738603, 108741735, 108742392, 112906288.
  L-Selenomethionine <=> Selenomethionyl-tRNA(Met). ATP + L-Selenomethionine + tRNA(Met) <=> AMP + Diphosphate + Selenomethionyl-tRNA(Met) (R04773, EC 6.1.1.10). Catalysed by methionyl-tRNA synthetase: MetRS-m (108734164), MetRS (108739657).
  D-Urobilinogen <=> Bilirubin beta-diglucuronide. Bilirubin beta-diglucuronide + 2 H2O + 3 Reduced acceptor <=> D-Urobilinogen + 2 D-Glucuronate + 3 Acceptor (R04979, EC 3.2.1.31). Catalysed by beta-glucuronidase: 108736147.
  GA2 <=> Lactosylceramide. GA2 + H2O <=> Lactosylceramide + N-Acetyl-D-galactosamine (R03492, EC 3.2.1.52). Catalysed by hexosaminidase: Hexo1, 108742753, Hexo2.
  trans-3-Chloroacrylic acid <=> trans-3-Chloroallyl aldehyde. trans-3-Chloroallyl aldehyde + H2O <=> trans-3-Chloroacrylic acid + 2 H+ (R05237, EC 1.2.1.3). Catalysed by aldehyde dehydrogenase (NAD+): 108739018, 108739019, 108741212, 108741794.
  trans-3-Chloroallyl aldehyde <=> trans-3-Chloro-2-propene-1-ol. trans-3-Chloro-2-propene-1-ol + NAD+ <=> trans-3-Chloroallyl aldehyde + NADH + H+ (R05233, EC 1.1.1.1). Catalysed by S-(hydroxymethyl)glutathione dehydrogenase / alcohol dehydrogenase: Fdh.
  cis-3-Chloroacrylic acid <=> cis-3-Chloroallyl aldehyde. cis-3-Chloroallyl aldehyde + H2O <=> cis-3-Chloroacrylic acid + 2 H+ (R05238, EC 1.2.1.3). Catalysed by aldehyde dehydrogenase (NAD+): 108739018, 108739019, 108741212, 108741794.
  cis-3-Chloroallyl aldehyde <=> cis-3-Chloro-2-propene-1-ol. cis-3-Chloro-2-propene-1-ol + NAD+ <=> cis-3-Chloroallyl aldehyde + NADH + H+ (R05234, EC 1.1.1.1). Catalysed by S-(hydroxymethyl)glutathione dehydrogenase / alcohol dehydrogenase: Fdh.
  Chloroacetic acid <=> Chloroacetaldehyde. Chloroacetaldehyde + NAD+ + H2O <=> Chloroacetic acid + NADH + H+ (R05286, EC 1.2.1.3). Catalysed by aldehyde dehydrogenase (NAD+): 108739018, 108739019, 108741212, 108741794.
  Reduced riboflavin <=> Riboflavin. Reduced riboflavin + NADP+ <=> Riboflavin + NADPH + H+ (R05707, EC 1.5.1.30). Catalysed by biliverdin reductase / flavin reductase: 108739508.
  1-Phosphatidyl-1D-myo-inositol 3,5-bisphosphate <=> 1-Phosphatidyl-1D-myo-inositol 3-phosphate. ATP + 1-Phosphatidyl-1D-myo-inositol 3-phosphate <=> ADP + 1-Phosphatidyl-1D-myo-inositol 3,5-bisphosphate (R05802, EC 2.7.1.150). Catalysed by 1-phosphatidylinositol-3-phosphate 5-kinase: 108734220.
  Forssman antigen <=> Globoside. H2O + Forssman antigen <=> N-Acetyl-D-galactosamine + Globoside (R05966, EC 3.2.1.49). Catalysed by alpha-N-acetylgalactosaminidase: 108736374.
  Globo-H <=> Galactosylgloboside. GDP-L-fucose + Galactosylgloboside <=> GDP + Globo-H (R05968, EC 2.4.1.69). Catalysed by galactoside 2-L-fucosyltransferase 1/2: 108734594, 108734597, 108744520.
  L-Allothreonine <=> Glycine. L-Allothreonine <=> Glycine + Acetaldehyde (R06171, EC 4.1.2.48). Catalysed by threonine aldolase: 108732622.
  Gal-TypeIIA glycolipid <=> Type IIIH glycolipid. GDP-L-fucose + Gal-TypeIIA glycolipid <=> GDP + Type IIIH glycolipid (R06031, EC 2.4.1.69). Catalysed by galactoside 2-L-fucosyltransferase 1/2: 108734594, 108734597, 108744520.
  15(S)-HPETE <=> (15S)-15-Hydroxy-5,8,11-cis-13-trans-eicosatetraenoate. 2 Glutathione + 15(S)-HPETE <=> Glutathione disulfide + (15S)-15-Hydroxy-5,8,11-cis-13-trans-eicosatetraenoate + H2O (R07035, EC 1.11.1.12). Catalysed by phospholipid-hydroperoxide glutathione peroxidase: 108732800, 108737053, 108737061, 108737077, 112906260.
  D-Arabitol <=> D-Xylulose. D-Arabitol + NADP+ <=> D-Xylulose + NADPH + H+ (R07143, EC 1.1.1.287). Catalysed by D-arabinitol dehydrogenase (NADP+): 108733757, 108743068.
  D-Arabitol <=> D-Ribulose. D-Arabitol + NADP+ <=> D-Ribulose + NADPH + H+ (R07144, EC 1.1.1.287). Catalysed by D-arabinitol dehydrogenase (NADP+): 108733757, 108743068.
  1-(1-Alkenyl)-sn-glycero-3-phosphoethanolamine <=> O-1-Alk-1-enyl-2-acyl-sn-glycero-3-phosphoethanolamine. O-1-Alk-1-enyl-2-acyl-sn-glycero-3-phosphoethanolamine + H2O <=> 1-(1-Alkenyl)-sn-glycero-3-phosphoethanolamine + Carboxylate (R07379, EC 3.1.1.4). Catalysed by secretory phospholipase A2: 108734336, 108736064, 108736065, 112904032, 112906505; calcium-independent phospholipase A2: iPLA2-VIA.
  9-cis-Retinol <=> 9-cis-Retinal. 9-cis-Retinol + NADP+ <=> 9-cis-Retinal + NADPH + H+ (R08383, EC 1.1.1.-). Catalysed by dehydrogenase/reductase SDR family member 4: Dhrs4; retinol dehydrogenase 12: 108734949, 108744632, 112905456.
  N-Acetyl-D-galactosamine <=> N-Acetyl-alpha-D-galactosamine 1-phosphate. N-Acetyl-D-galactosamine + ATP <=> N-Acetyl-alpha-D-galactosamine 1-phosphate + ADP (R08967, EC 2.7.1.157). Catalysed by N-acetylgalactosamine kinase: 108743357.
  FADH2 <=> FAD. FAD + NADPH + H+ <=> FADH2 + NADP+ (R09520, EC 1.5.1.30). Catalysed by biliverdin reductase / flavin reductase: 108739508.
  Phosphatidylinositol-3,4,5-trisphosphate <=> 1-Phosphatidyl-1D-myo-inositol 3,4-bisphosphate. Phosphatidylinositol-3,4,5-trisphosphate + H2O <=> 1-Phosphatidyl-1D-myo-inositol 3,4-bisphosphate + Orthophosphate (R09827, EC 3.1.3.36). Catalysed by inositol polyphosphate 5-phosphatase INPP5B/F: Ocrl; inositol polyphosphate 5-phosphatase INPP5E: 108736620; synaptojanin: 108741067.
  Leukotriene C4 <=> Leukotriene D4. Leukotriene C4 + H2O <=> Leukotriene D4 + L-Glutamate (R09875, EC 3.4.19.14). Catalysed by gamma-glutamyltranspeptidase / glutathione hydrolase / leukotriene-C4 hydrolase: 108732833, 108732845.
  2,3-Epoxymenaquinone <=> Menaquinone. 2,3-Epoxymenaquinone + Dithiothreitol <=> Menaquinone + Oxidized dithiothreitol + H2O (R09992, EC 1.17.4.4). Catalysed by vitamin-K-epoxide reductase (warfarin-sensitive): Vkor.
  Very-long-chain (3R)-3-hydroxyacyl-CoA <=> Very-long-chain 3-oxoacyl-CoA. Very-long-chain (3R)-3-hydroxyacyl-CoA + NADP+ <=> Very-long-chain 3-oxoacyl-CoA + NADPH + H+ (R10826, EC 1.1.1.330). Catalysed by 17beta-estradiol 17-dehydrogenase / very-long-chain 3-oxoacyl-CoA reductase: 108735246, 112905618.
  Very-long-chain (3R)-3-hydroxyacyl-CoA <=> Very-long-chain trans-2,3-dehydroacyl-CoA. Very-long-chain (3R)-3-hydroxyacyl-CoA <=> Very-long-chain trans-2,3-dehydroacyl-CoA + H2O (R10827, EC 4.2.1.134). Catalysed by very-long-chain (3R)-3-hydroxyacyl-CoA dehydratase: Hacd2 (108735665), Hacd1 (108735770).
  1-Phosphatidyl-1D-myo-inositol 3,5-bisphosphate <=> 1-Phosphatidyl-1D-myo-inositol 5-phosphate. 1-Phosphatidyl-1D-myo-inositol 3,5-bisphosphate + H2O <=> 1-Phosphatidyl-1D-myo-inositol 5-phosphate + Orthophosphate (R10928, EC 3.1.3.95). Catalysed by myotubularin-related protein 1/2: mtm (108738624); myotubularin-related protein 3/4: 108735826; myotubularin-related protein 6/7/8: Mtmr6 (108744839); myotubularin-related protein 14: EDTP (108735239).
  1-Phosphatidyl-1D-myo-inositol 5-phosphate <=> 1-Phosphatidyl-D-myo-inositol 4,5-bisphosphate. ATP + 1-Phosphatidyl-1D-myo-inositol 5-phosphate <=> ADP + 1-Phosphatidyl-D-myo-inositol 4,5-bisphosphate (R05803, EC 2.7.1.149). Catalysed by 1-phosphatidylinositol-5-phosphate 4-kinase: PIP4K.
  (S)-2-Aminobutanoate <=> 2-Oxobutanoate. (S)-2-Aminobutanoate + 2-Oxoglutarate <=> 2-Oxobutanoate + L-Glutamate (R10991, EC 2.6.1.42). Catalysed by branched-chain amino acid aminotransferase: Bcat.
  (S)-2-Aminobutanoate <=> 2-Oxobutanoate. L-Alanine + 2-Oxobutanoate <=> Pyruvate + (S)-2-Aminobutanoate (R10992, EC 2.6.1.44). Catalysed by alanine-glyoxylate transaminase / (R)-3-amino-2-methylpropionate-pyruvate transaminase: 108744670, 108744729.
  (S)-2-Aminobutanoate <=> gamma-L-Glutamyl-L-2-aminobutyrate. ATP + L-Glutamate + (S)-2-Aminobutanoate <=> ADP + Orthophosphate + gamma-L-Glutamyl-L-2-aminobutyrate (R10993, EC 6.3.2.2). Catalysed by glutamate---cysteine ligase catalytic subunit: 108733032, 108741855; glutamate---cysteine ligase regulatory subunit: Gclm.
  gamma-L-Glutamyl-L-2-aminobutyrate <=> Ophthalmate. ATP + gamma-L-Glutamyl-L-2-aminobutyrate + Glycine <=> ADP + Orthophosphate + Ophthalmate (R10994, EC 6.3.2.3). Catalysed by glutathione synthase: 108739162, 112905505.
  1-Phosphatidyl-1D-myo-inositol 3,5-bisphosphate <=> 1-Phosphatidyl-1D-myo-inositol 3-phosphate. 1-Phosphatidyl-1D-myo-inositol 3,5-bisphosphate + H2O <=> 1-Phosphatidyl-1D-myo-inositol 3-phosphate + Orthophosphate (R12124, EC 3.1.3.-). Catalysed by phosphatidylinositol 3,5-bisphosphate 5-phosphatase: FIG4 (108745142).
  Polyprenol <=> Dolichol. Dolichol + NADP+ <=> Polyprenol + NADPH + H+ (R12299, EC 1.3.1.94). Catalysed by 3-oxo-5-alpha-steroid 4-dehydrogenase 3 / polyprenol reductase: 108745120.
  Dolichol <=> Dolichyl phosphate. CTP + Dolichol <=> CDP + Dolichyl phosphate (R01018, EC 2.7.1.108). Catalysed by dolichol kinase: 108736321.
  Dolichal <=> ditrans,polycis-Polyprenal. Dolichal + NADP+ <=> ditrans,polycis-Polyprenal + NADPH + H+ (R13444, EC 1.3.1.94). Catalysed by 3-oxo-5-alpha-steroid 4-dehydrogenase 3 / polyprenol reductase: 108745120.
  C22972 <=> C22966 + Hexadecanoic acid. C22972 + H2O <=> C22966 + Hexadecanoic acid (R12687, EC 3.-.-.-). Catalysed by GPI inositol-deacylase: 108734911.
  C22966 <=> C22967. C22966 + H2O <=> C22967 + Unsaturated fatty acid (R13395, EC 3.1.1.-). Catalysed by post-GPI attachment to proteins factor 3: 108732667, 108743893.
  Acyl-[acyl-carrier protein] + Malonyl-[acyl-carrier protein] <=> 3-Oxoacyl-[acyl-carrier protein] + CO2 + Acyl-carrier protein (R02768, EC 2.3.1.179). Catalysed by 3-oxoacyl-[acyl-carrier-protein] synthase II: 108738412.

Other genes on the map
  108734322: cytochrome b-c1 complex subunit Rieske, mitochondrial-like [K00411; EC 7.1.1.8]
  108734329: cytochrome b-c1 complex subunit Rieske, mitochondrial-like [K00411; EC 7.1.1.8]
  CYTB (28479656): cytochrome b [K00412]
  Cyt-c1 (108737205): cytochrome c1, heme protein, mitochondrial [K00413]
  UQCR-C2 (108733993): cytochrome b-c1 complex subunit 2, mitochondrial [K00415]
  108739637: cytochrome b-c1 complex subunit 6, mitochondrial [K00416]
  112904101: cytochrome b-c1 complex subunit 6, mitochondrial-like [K00416]
  108743147: cytochrome b-c1 complex subunit 7-like [K00417]
  112905368: cytochrome b-c1 complex subunit 7-like [K00417]
  112905369: cytochrome b-c1 complex subunit 7-like [K00417]
  UQCR-Q (108738481): cytochrome b-c1 complex subunit 8 [K00418]
  108744925: cytochrome b-c1 complex subunit 9 [K00419]
  108742688: cytochrome b-c1 complex subunit 10-like [K00420]
  108738524: (11Z)-hexadec-11-enoyl-CoA conjugase-like [K00507; EC 1.14.19.1]
  108738777: acyl-CoA Delta(11) desaturase [K00507; EC 1.14.19.1]
  108738797: acyl-CoA Delta(11) desaturase-like isoform X1 [K00507; EC 1.14.19.1]
  108738799: acyl-CoA Delta(11) desaturase [K00507; EC 1.14.19.1]
  108738800: acyl-CoA Delta(11) desaturase-like isoform X1 [K00507; EC 1.14.19.1]
  108738804: acyl-CoA Delta(11) desaturase-like [K00507; EC 1.14.19.1]
  108738815: stearoyl-CoA desaturase 5-like [K00507; EC 1.14.19.1]
  112905572: acyl-CoA desaturase-like [K00507; EC 1.14.19.1]
  108733612: D-glucuronyl C5-epimerase B [K01793; EC 5.1.3.17]
  ATP8 (28479675): ATP synthase F0 subunit 8 [K02125]
  ATP6 (28479676): ATP synthase F0 subunit 6 [K02126]
  ATPsynB (108735126): ATP synthase subunit b, mitochondrial [K02127]
  108741372: ATP synthase subunit b, mitochondrial-like [K02127]
  108734041: ATP synthase lipid-binding protein, mitochondrial-like [K02128]
  ATPsynC (108734042): ATP synthase lipid-binding protein, mitochondrial isoform X2 [K02128]
  ATPsynE (108743739): ATP synthase subunit e, mitochondrial [K02129]
  ATPsynF (108736158): putative ATP synthase subunit f, mitochondrial [K02130]
  108742114: ATP synthase-coupling factor 6, mitochondrial [K02131]
  108734399: ATP synthase subunit alpha, mitochondrial [K02132]
  ATPsynbeta (108738952): ATP synthase subunit beta, mitochondrial [K02133; EC 7.1.2.2]
  ATPsyndelta (108742552): ATP synthase subunit delta, mitochondrial [K02134]
  108741548: protein stunted-like [K02135]
  sun (108744289): protein stunted-like isoform X1 [K02135]
  ATPsyngamma (108733529): ATP synthase subunit gamma, mitochondrial [K02136]
  112906074: ATP synthase subunit gamma, mitochondrial-like isoform X1 [K02136]
  ATPsynO (108739033): ATP synthase subunit O, mitochondrial [K02137]
  ATPsynD (108732449): ATP synthase subunit d, mitochondrial [K02138]
  108733460: ATP synthase subunit d, mitochondrial-like [K02138]
  ATPsynG (108740235): ATP synthase subunit g, mitochondrial [K02140]
  VhaSFD (108736268): V-type proton ATPase subunit H isoform X1 [K02144]
  Vha68-2 (108738043): V-type proton ATPase catalytic subunit A [K02145; EC 7.1.2.2]
  108743493: V-type proton ATPase subunit d [K02146]
  112903967: V-type proton ATPase subunit d [K02146]
  Vha55 (108744975): V-type proton ATPase subunit B [K02147]
  Vha44 (108734460): V-type proton ATPase subunit C [K02148]
  108734588: V-type proton ATPase subunit D [K02149]
  108734593: V-type proton ATPase subunit D 1-like [K02149]
  108733825: V-type proton ATPase subunit E [K02150]
  112903989: V-type proton ATPase subunit E-like [K02150]
  108735649: V-type proton ATPase subunit F [K02151]
  112904607: V-type proton ATPase subunit F-like [K02151]
  Vha13 (108737015): V-type proton ATPase subunit G [K02152]
  108742282: V-type proton ATPase subunit G-like [K02152]
  108739041: V-type proton ATPase subunit e 2 [K02153]
  Vha100-2 (108734714): V-type proton ATPase 116 kDa subunit a isoform X1 [K02154]
  Vha100-1 (108735991): V-type proton ATPase 116 kDa subunit a [K02154]
  108743343: V-type proton ATPase 16 kDa proteolipid subunit [K02155]
  COX1 (28479670): cytochrome c oxidase subunit I [K02256; EC 7.1.1.9]
  Cox11 (108737534): cytochrome c oxidase assembly protein COX11, mitochondrial [K02258]
  108744106: cytochrome c oxidase copper chaperone [K02260]
  112904247: cytochrome c oxidase copper chaperone-like [K02260]
  COX2 (28479672): cytochrome c oxidase subunit II [K02261]
  COX3 (28479677): cytochrome c oxidase subunit III [K02262]
  Cox4 (108734448): cytochrome c oxidase subunit 4 isoform 1, mitochondrial [K02263]
  108734798: uncharacterized protein LOC108734798 [K02263]
  COX5A (108737331): cytochrome c oxidase subunit 5A, mitochondrial-like [K02264]
  108738305: cytochrome c oxidase subunit 5A, mitochondrial-like [K02264]
  108741888: cytochrome c oxidase subunit 5B, mitochondrial-like [K02265]
  levy (108732615): cytochrome c oxidase subunit 6A1, mitochondrial [K02266]
  112905256: cytochrome c oxidase subunit 6A2, mitochondrial-like [K02266]
  108736675: cytochrome c oxidase subunit 6b-2-like [K02267]
  COX6B (108737196): cytochrome c oxidase subunit 6B [K02267]
  COX7AL (108740480): uncharacterized protein LOC108740480 [K02270]
  Oscillin (108741511): glucosamine-6-phosphate isomerase [K02564; EC 3.5.99.6]
  sfl (108735004): bifunctional heparan sulfate N-deacetylase/N-sulfotransferase [K02577; EC 3.5.1.-, 2.8.2.8]
  108736105: acetyl-coenzyme A transporter 1 isoform X2 [K03372; EC 2.3.1.-]
  108738240: V-type proton ATPase 21 kDa proteolipid subunit [K03661]
  108738241: V-type proton ATPase 21 kDa proteolipid subunit-like [K03661]
  VhaAC45 (108741289): V-type proton ATPase subunit S1 [K03662]
  ND-18 (108742746): NADH dehydrogenase [ubiquinone] iron-sulfur protein 4, mitochondrial [K03937]
  ND-15 (108744441): NADH dehydrogenase [ubiquinone] iron-sulfur protein 5 [K03938]
  ND-13A (108736577): NADH dehydrogenase [ubiquinone] iron-sulfur protein 6, mitochondrial [K03939]
  108737311: uncharacterized protein LOC108737311 [K03945]
  108733704: NADH dehydrogenase [ubiquinone] 1 alpha subcomplex subunit 2-like [K03946]
  108740117: NADH dehydrogenase [ubiquinone] 1 alpha subcomplex subunit 2-like [K03946]
  ND-MLRQ (108743597): cytochrome c oxidase subunit NDUFA4 [K03948]
  ND-13B (108740336): NADH dehydrogenase [ubiquinone] 1 alpha subcomplex subunit 5 [K03949]
  ND-B14 (108735837): NADH dehydrogenase [ubiquinone] 1 alpha subcomplex subunit 6 [K03950]
  108732970: NADH dehydrogenase [ubiquinone] 1 alpha subcomplex subunit 7 [K03951]
  ND-19 (108738696): NADH dehydrogenase [ubiquinone] 1 alpha subcomplex subunit 8 [K03952]
  ND-39 (108736565): NADH dehydrogenase [ubiquinone] 1 alpha subcomplex subunit 9, mitochondrial [K03953]
  ND-42 (108740199): NADH dehydrogenase [ubiquinone] 1 alpha subcomplex subunit 10, mitochondrial [K03954]
  ND-ACP (108739553): acyl carrier protein, mitochondrial isoform X1 [K03955]
  ND-B14.7 (108738293): NADH dehydrogenase [ubiquinone] 1 alpha subcomplex subunit 11 [K03956]
  108741797: NADH dehydrogenase [ubiquinone] 1 beta subcomplex subunit 2, mitochondrial [K03958]
  ND-B12 (108735956): NADH dehydrogenase [ubiquinone] 1 beta subcomplex subunit 3 [K03959]
  ND-B15 (108738563): NADH dehydrogenase [ubiquinone] 1 beta subcomplex subunit 4 [K03960]
  ND-SGDH (108733418): NADH dehydrogenase [ubiquinone] 1 beta subcomplex subunit 5, mitochondrial [K03961]
  108734475: uncharacterized protein LOC108734475 [K03962]
  108736705: uncharacterized protein LOC108736705 [K03962]
  108742252: NADH dehydrogenase [ubiquinone] 1 beta subcomplex subunit 7 [K03963]
  112904519: NADH dehydrogenase [ubiquinone] 1 beta subcomplex subunit 7-like [K03963]
  112905757: NADH dehydrogenase [ubiquinone] 1 beta subcomplex subunit 7-like [K03963]
  112906737: NADH dehydrogenase [ubiquinone] 1 beta subcomplex subunit 7-like [K03963]
  108734323: NADH dehydrogenase [ubiquinone] 1 beta subcomplex subunit 8, mitochondrial [K03964]
  108741205: NADH dehydrogenase [ubiquinone] 1 beta subcomplex subunit 8, mitochondrial-like [K03964]
  108738671: NADH dehydrogenase [ubiquinone] 1 beta subcomplex subunit 9 [K03965]
  108744459: NADH dehydrogenase [ubiquinone] 1 beta subcomplex subunit 9-like [K03965]
  ND-PDSW (108736103): NADH dehydrogenase [ubiquinone] 1 beta subcomplex subunit 10 [K03966]
  ND-B14.5B (108740222): NADH dehydrogenase [ubiquinone] 1 subunit C2 [K03968]
  GAA1 (108743088): glycosylphosphatidylinositol anchor attachment 1 protein [K05289]
  PIG-K (108733463): putative GPI-anchor transamidase [K05290]
  PIG-S (108737433): GPI transamidase component PIG-S [K05291]
  PIG-T (108745034): GPI transamidase component PIG-T [K05292]
  PIG-U (108737282): phosphatidylinositol glycan anchor biosynthesis class U protein isoform X1 [K05293]
  108737872: cytochrome c [K08738]
  108742630: cytochrome c-like [K08738]
  NP15.6 (108737655): NADH dehydrogenase [ubiquinone] 1 beta subcomplex subunit 11, mitochondrial [K11351]
  108743688: probable NADH dehydrogenase [ubiquinone] 1 alpha subcomplex subunit 12 [K11352]
  112905841: probable NADH dehydrogenase [ubiquinone] 1 alpha subcomplex subunit 12 [K11352]
  ND-B16.6 (108739046): NADH dehydrogenase [ubiquinone] 1 alpha subcomplex subunit 13 [K11353]
  108740519: cytochrome P450 307a1-like [K14939]
  108743825: cytochrome P450 307a1-like [K14939]
  108744809: cytochrome P450 307a1-like [K14939]
  112906773: cytochrome P450 307a1-like [K14939]
  108737256: 6-phosphofructo-2-kinase/fructose-2, 6-bisphosphatase [K19028; EC 2.7.1.105, 3.1.3.46]
  108733607: 6-phosphofructo-2-kinase/fructose-2, 6-bisphosphatase [K19029; EC 2.7.1.105, 3.1.3.46]
  112906397: 6-phosphofructo-2-kinase/fructose-2, 6-bisphosphatase-like isoform X1 [K19029; EC 2.7.1.105, 3.1.3.46]
  108741933: tyrosine decarboxylase-like [K22329; EC 4.1.1.25]
  108741935: tyrosine decarboxylase-like [K22329; EC 4.1.1.25]
  108741943: tyrosine decarboxylase-like [K22329; EC 4.1.1.25]
  112906014: tyrosine decarboxylase-like [K22329; EC 4.1.1.25]
  108738604: fumarylacetoacetate hydrolase domain-containing protein 2 [K29029; EC 5.3.2.2]

Modules complete in this genome
  Serine biosynthesis, glycerate-3P => serine (M00020)
  GABA (gamma-Aminobutyrate) shunt (M00027)
  C10-C20 isoprenoid biosynthesis, non-plant eukaryotes (M00367)
  Methionine degradation (M00035)
  Ubiquinone biosynthesis, eukaryotes, 4-hydroxybenzoate + polyprenyl-PP => ubiquinone (M00128)
  Pyrimidine degradation, uracil => beta-alanine, thymine => 3-aminoisobutanoate (M00046)
  De novo purine biosynthesis, PRPP + glutamine => IMP (M00048)
  Adenine ribonucleotide biosynthesis, IMP => ADP,ATP (M00049)
  Guanine ribonucleotide biosynthesis, IMP => GDP,GTP (M00050)
  Pyrimidine ribonucleotide biosynthesis, UMP => UDP/UTP,CDP/CTP (M00052)
  Inositol phosphate metabolism, PI=> PIP2 => Ins(1,4,5)P3 => Ins(1,3,4,5)P4 (M00130)
  Inositol phosphate metabolism, Ins(1,3,4,5)P4 => Ins(1,3,4)P3 => myo-inositol (M00131)
  Polyamine biosynthesis, arginine => ornithine => putrescine (M00134)
  Lysine degradation, lysine => saccharopine => acetoacetyl-CoA (M00032)
  Deoxyribonucleotide biosynthesis, ADP/GDP/CDP/UDP => dATP/dGTP/dCTP/dUTP (M00053)
  Methionine salvage pathway (M00034)
  Leucine degradation, leucine => acetoacetate + acetyl-CoA (M00036)
  beta-Oxidation, acyl-CoA synthesis (M00086)
  C1-unit interconversion, eukaryotes (M00141)
  NADH:ubiquinone oxidoreductase, mitochondria (M00142)
  Glycosaminoglycan biosynthesis, linkage tetrasaccharide (M00057)
  Glycosaminoglycan biosynthesis, heparan sulfate backbone (M00059)
  Cysteine biosynthesis, homocysteine + serine => cysteine (M00338)
  Tyrosine degradation, tyrosine => homogentisate (M00044)
  NADH dehydrogenase (ubiquinone) Fe-S protein/flavoprotein complex, mitochondria (M00143)
  Succinate dehydrogenase (ubiquinone) (M00148)
  Citrate cycle, first carbon oxidation, oxaloacetate => 2-oxoglutarate (M00010)
  Citrate cycle, second carbon oxidation, 2-oxoglutarate => oxaloacetate (M00011)
  Glycolysis, core module involving three-carbon compounds (M00002)
  Gluconeogenesis, oxaloacetate => fructose-6P (M00003)
  Pentose phosphate pathway (Pentose phosphate cycle) (M00004)
  PRPP biosynthesis, ribose-5P => PRPP (M00005)
  Pentose phosphate pathway, oxidative phase, glucose-6P => ribulose-5P (M00006)
  Glycolysis (Embden-Meyerhof pathway), glucose => pyruvate (M00001)
  Glutathione biosynthesis, glutamate => glutathione (M00118)
  Fatty acid elongation in endoplasmic reticulum (M00415)
  Pentose phosphate pathway, non-oxidative phase, fructose-6P => ribose-5P (M00007)
  Citrate cycle (TCA cycle, Krebs cycle) (M00009)
  Malonate semialdehyde pathway, propanoyl-CoA => acetyl-CoA (M00013)
  Glucuronate pathway (uronate pathway) (M00014)
  Proline biosynthesis, glutamate => proline (M00015)
  Coenzyme A biosynthesis, pantothenate => CoA (M00120)
  C5 isoprenoid biosynthesis, mevalonate pathway (M00095)
  Acylglycerol degradation (M00098)
  Sphingosine biosynthesis (M00099)
  Sphingosine degradation (M00100)
  Cytochrome bc1 complex respiratory unit (M00151)
  UDP-Glc biosynthesis, Glc => UDP-Glc (M00549)
  Glycine cleavage system (M00621)
  Galactose degradation, Leloir pathway, galactose => alpha-D-glucose-1P (M00632)
  UDP-Gal biosynthesis, Gal => UDP-Gal (M00554)
  N-glycan precursor trimming (M00073)
  F-type ATPase, eukaryotes (M00158)
  V-type ATPase, eukaryotes (M00160)
  Fatty acid biosynthesis, initiation (M00082)
  Fatty acid biosynthesis, elongation (M00083)
  Pyruvate oxidation, pyruvate => acetyl-CoA (M00307)
  Fatty acid elongation in mitochondria (M00085)
  beta-Oxidation (M00087)
  Triacylglycerol biosynthesis (M00089)
  Phosphatidylethanolamine (PE) biosynthesis, ethanolamine => PE (M00092)
  Ceramide biosynthesis (M00094)
  beta-Oxidation, peroxisome, VLCFA (M00861)
  Heme biosynthesis, animals and fungi, glycine => heme (M00868)
  Tetrahydrobiopterin biosynthesis, GTP => BH4 (M00842)
  Glycogen degradation, glycogen => glucose-6P (M00855)
  Glycogen biosynthesis, glucose-1P => glycogen/starch (M00854)
  Lipoic acid biosynthesis, eukaryotes, octanoyl-ACP => dihydrolipoyl-H (M00882)
  Lipoic acid biosynthesis, animals and bacteria, octanoyl-ACP => dihydrolipoyl-H => dihydrolipoyl-E2 (M00883)
  Molybdenum cofactor biosynthesis, GTP => molybdenum cofactor (M00880)
  UDP-GlcNAc biosynthesis, eukaryotes, Fru-6P => UDP-GlcNAc (M00892)
  Pyrimidine deoxyribonucleotide biosynthesis, UDP => dTTP (M00938)
  Proline degradation, proline => glutamate (M00970)
  Proline metabolism (M00972)
  Guanine ribonucleotide degradation, GMP => Urate (M00959)
  Adenine ribonucleotide degradation, AMP => Urate (M00958)
  GDP-L-Fuc biosynthesis, GDP-Man => GDP-L-Fuc (M01016)
  GPI-anchor remodeling (M00983)
  Molting hormone biosynthesis, insects, 2,22,25-trideoxyecdysone => ecdysone => 20-hydroxyecdysone (M01013)
  UDP-GlcNAc biosynthesis, GlcNAc => UDP-GlcNAc (M01003)
  GDP-Man biosynthesis, Man => GDP-Man (M01015)
  Juvenile hormone biosynthesis, insects, farnesyl-PP => juvenile hormone III (M01047)
  GDP-Man biosynthesis, Fru-6P => GDP-Man (M01000)

Related pathways
  Glycolysis / Gluconeogenesis; Citrate cycle (TCA cycle); Pentose phosphate pathway; Pentose and glucuronate interconversions; Fructose and mannose metabolism; Galactose metabolism; Ascorbate and aldarate metabolism; Fatty acid biosynthesis; Fatty acid elongation; Fatty acid degradation; Steroid biosynthesis; Ubiquinone and other terpenoid-quinone biosynthesis; Oxidative phosphorylation; Arginine biosynthesis; Purine metabolism; Caffeine metabolism; Pyrimidine metabolism; Alanine, aspartate and glutamate metabolism; Glycine, serine and threonine metabolism; Cysteine and methionine metabolism; Valine, leucine and isoleucine degradation; Valine, leucine and isoleucine biosynthesis; Lysine degradation; Arginine and proline metabolism; Histidine metabolism; Tyrosine metabolism; Phenylalanine metabolism; Tryptophan metabolism; Phenylalanine, tyrosine and tryptophan biosynthesis; beta-Alanine metabolism; Taurine and hypotaurine metabolism; Phosphonate and phosphinate metabolism; Selenocompound metabolism; D-Amino acid metabolism; Glutathione metabolism; Starch and sucrose metabolism; N-Glycan biosynthesis; Other glycan degradation; Mucin type O-glycan biosynthesis; Various types of N-glycan biosynthesis; Other types of O-glycan biosynthesis; Mannose type O-glycan biosynthesis; Amino sugar and nucleotide sugar metabolism; Glycosaminoglycan degradation; Glycosaminoglycan biosynthesis - chondroitin sulfate / dermatan sulfate; Glycosaminoglycan biosynthesis - heparan sulfate / heparin; Glycerolipid metabolism; Inositol phosphate metabolism; Glycosylphosphatidylinositol (GPI)-anchor biosynthesis; Glycerophospholipid metabolism; Ether lipid metabolism; Arachidonic acid metabolism; alpha-Linolenic acid metabolism; Sphingolipid metabolism; Glycosphingolipid biosynthesis - lacto and neolacto series; Glycosphingolipid biosynthesis - globo and isoglobo series; Glycosphingolipid biosynthesis - ganglio series; Pyruvate metabolism; Glyoxylate and dicarboxylate metabolism; Propanoate metabolism; Butanoate metabolism; One carbon pool by folate; Thiamine metabolism; Riboflavin metabolism; Vitamin B6 metabolism; Nicotinate and nicotinamide metabolism; Pantothenate and CoA biosynthesis; Biotin metabolism; Lipoic acid metabolism; Folate biosynthesis; Retinol metabolism; Porphyrin metabolism; Terpenoid backbone biosynthesis; Nitrogen metabolism; Sulfur metabolism; Metabolism of xenobiotics by cytochrome P450; Insect hormone biosynthesis; Drug metabolism - cytochrome P450; Drug metabolism - other enzymes; Biosynthesis of unsaturated fatty acids
